Organism: Megasphaera elsdenii DSM 20460
Category: Metabolite Pathway / Metabolic
Propagated by homology from SMP0653534

Description
The metabolism of 1-Acyl-sn-glycero-3-phosphoethanolamine compounds represents a tightly coordinated sequence of biosynthetic and degradative processes that connect lipid metabolism with central carbon pathways such as glycolysis. The pathway typically begins with the formation of glycerol 3-phosphate, generated through the NADPH-dependent reduction of dihydroxyacetone phosphate (DHAP) by glycerol-3-phosphate dehydrogenase, linking the lipid pathway to glycolytic intermediates. This glycerol 3-phosphate then serves as a foundational scaffold for phospholipid biosynthesis. In the first acylation step, glycerol-3-phosphate acyltransferase transfers an acyl group from a corresponding acyl-CoA (such as lauroyl-, myristoyl-, or palmitoyl-CoA) to the sn-1 position, producing a lysophosphatidic acid (LysoPA) species. A second acyl chain, typically unsaturated, is added at the sn-2 position by 1-acylglycerol-3-phosphate O-acyltransferase, forming a fully acylated phosphatidic acid (PA). This PA is then activated by CDP-diglyceride synthetase using cytidine triphosphate (CTP) to yield CDP-diacylglycerol (CDP-DG), a key intermediate in the biosynthesis of phospholipids. Through the action of phosphatidylserine synthase, L-serine is incorporated to form phosphatidylserine (PS), which is subsequently decarboxylated by phosphatidylserine decarboxylase to produce phosphatidylethanolamine (PE). This PE can then undergo N-acylation of its ethanolamine headgroup, catalyzed by phospholipase A1, which transfers an additional acyl group (often saturated) from an acyl-CoA to form 1-Acyl-sn-glycero-3-phosphoethanolamine (N-acyl-PE). At this point, the N-acyl-PE molecule may function as a membrane-associated signaling or structural lipid. However, it can also be routed back into central metabolism. Glycerophosphoryl diester phosphodiesterase hydrolyzes the compound to yield 1-acyl-sn-glycerol 3-phosphate, ethanolamine, and a proton. The liberated ethanolamine is further catabolized by ethanolamine ammonia-lyase, which converts it into acetaldehyde and ammonia. Acetaldehyde is then oxidized by acetaldehyde dehydrogenase in the presence of NAD⁺ and Coenzyme A to form acetyl-CoA, a core metabolic intermediate that feeds directly into the TCA cycle or glycolysis via the acetyl-CoA.

Pathway: 2-Acyl-sn-glycero-3-phosphoglycerol (N-C14:1) metabolism (SMP0688792)